# Protein export - Vibrio anguillarum 775
KEGG pathway van03060
Organism: Vibrio anguillarum 775 (Prokaryotes > Bacteria > other Gammaproteobacteria > Vibrio)
Derived from the reference map by orthology, which does not show that the pathway is active here.
Class: Genetic Information Processing > Folding, sorting and degradation

[Genes]
* VAA_02690: SecY [K03076]
* VAA_00357: SecE [K03073]
* VAA_00801: SecG [K03075]
* VAA_00524: SecD [K03072]
* VAA_01049: SecD [K03072]
* VAA_01050: SecF [K03074]
* VAA_00523: SecF [K03074]
* VAA_00525: YajC [K03210]
* VAA_00839: 60 kDa inner membrane protein [K03217]
* VAA_03708: SecA [K03070; EC 7.4.2.8]
* VAA_02612: SecB [K03071]
* VAA_00720: Signal recognition particle, subunit FFH/SRP54 [K03106; EC 3.6.5.4]
* VAA_00448: FtsY [K03110]
* VAA_00573: TatA [K03116]
* VAA_00574: TatB [K03117]
* VAA_00575: TatC [K03118]
* VAA_03776: Signal peptidase I [K03100; EC 3.4.21.89]
* VAA_00412: Lipoprotein signal peptidase [K03101; EC 3.4.23.36]
